blankName (saracardoso/Metabolic_Models): Acyl-CoA hydrolysis
Organism: Homo sapiens
62 reactions and 8 genes.

1. MAR00154, EC 3.1.2.2
   H2O + propanoyl-CoA -> CoA + H+ + propanoate  (cytosol)
   Genes: ACOT7 or ACOT2 or ACOT9 or BAAT or ACOT4 or ACOT1 or ACOT6
   Evidence: PMID 11013297, 11013297
   Rhea 40104, 40103

2. MAR00189, EC 3.1.2.2
   H2O + lauroyl-CoA -> CoA + H+ + lauric acid  (cytosol)
   Genes: ACOT7 or ACOT2 or BAAT or ACOT4 or ACOT1 or ACOT6 Closed in the default model.

3. MAR00193, EC 3.1.2.2
   H2O + tridecanoyl-CoA -> CoA + H+ + tridecylic acid  (cytosol)
   Genes: ACOT7 or ACOT2 or BAAT or ACOT4 or ACOT1 or ACOT6 Closed in the default model.

4. MAR00197, EC 3.1.2.2
   H2O + myristoyl-CoA -> CoA + H+ + myristic acid  (cytosol)
   Genes: ACOT7 or ACOT2 or BAAT or ACOT4 or ACOT1 or ACOT6 Closed in the default model.

5. MAR00201, EC 3.1.2.2
   (9E)-tetradecenoyl-CoA + H2O -> (9E)-tetradecenoic acid + CoA + H+  (cytosol)
   Genes: ACOT7 or ACOT2 or BAAT or ACOT4 or ACOT1 or ACOT6 Closed in the default model.

6. MAR00206, EC 3.1.2.2
   (7Z)-tetradecenoyl-CoA + H2O -> (7Z)-tetradecenoic acid + CoA + H+  (cytosol)
   Genes: ACOT7 or ACOT2 or BAAT or ACOT4 or ACOT1 or ACOT6 Closed in the default model.

7. MAR00210, EC 3.1.2.2
   5-tetradecenoyl-CoA + H2O -> CoA + H+ + physeteric acid  (cytosol)
   Genes: ACOT7 or ACOT2 or BAAT or ACOT4 or ACOT1 or ACOT6 Closed in the default model.

8. MAR00214, EC 3.1.2.2
   H2O + pentadecanoyl-CoA -> CoA + H+ + pentadecylic acid  (cytosol)
   Genes: ACOT7 or ACOT2 or BAAT or ACOT4 or ACOT1 or ACOT6 Closed in the default model.

9. MAR00223, EC 3.1.2.2
   H2O + palmitoyl-CoA -> CoA + H+ + palmitate  (cytosol)
   Genes: ACOT7 or ACOT2 or BAAT or ACOT4 or ACOT1 or ACOT6
   KEGG R01274 Closed in the default model.

10. MAR00230, EC 3.1.2.2
   H2O + palmitoleoyl-CoA -> CoA + H+ + palmitolate  (cytosol)
   Genes: ACOT7 or ACOT2 or BAAT or ACOT4 or ACOT1 or ACOT6 Closed in the default model.

11. MAR00234, EC 3.1.2.2
   7-hexadecenoyl-CoA + H2O -> 7-palmitoleic acid + CoA + H+  (cytosol)
   Genes: ACOT7 or ACOT2 or BAAT or ACOT4 or ACOT1 or ACOT6 Closed in the default model.

12. MAR00238, EC 3.1.2.2
   H2O + heptadecanoyl-CoA -> CoA + H+ + margaric acid  (cytosol)
   Genes: ACOT7 or ACOT2 or BAAT or ACOT4 or ACOT1 or ACOT6 Closed in the default model.

13. MAR00242, EC 3.1.2.2
   (10Z)-heptadecenoyl-CoA + H2O -> (10Z)-heptadecenoic acid + CoA + H+  (cytosol)
   Genes: ACOT7 or ACOT2 or BAAT or ACOT4 or ACOT1 or ACOT6 Closed in the default model.

14. MAR00246, EC 3.1.2.2
   9-heptadecenoyl-CoA + H2O -> 9-heptadecylenic acid + CoA + H+  (cytosol)
   Genes: ACOT7 or ACOT2 or BAAT or ACOT4 or ACOT1 or ACOT6 Closed in the default model.

15. MAR00250, EC 3.1.2.2
   H2O + stearoyl-CoA -> CoA + H+ + stearate  (cytosol)
   Genes: ACOT7 or ACOT2 or BAAT or ACOT4 or ACOT1 or ACOT6
   Evidence: PMID 10092594, 9153233, 16103133, 16940157, 16103133, 16940157, 10578051, 16103133, 16940157, 16103133, 16940157, 16103133, 16940157, 16940157
   KEGG R08174; MetaNetX MNXR99133 Closed in the default model.

16. MAR00256, EC 3.1.2.2
   (13Z)-octadecenoyl-CoA + H2O -> (13Z)-octadecenoic acid + CoA + H+  (cytosol)
   Genes: ACOT7 or ACOT2 or BAAT or ACOT4 or ACOT1 or ACOT6 Closed in the default model.

17. MAR00260, EC 3.1.2.2
   cis-vaccenoyl-CoA + H2O -> cis-vaccenic acid + CoA + H+  (cytosol)
   Genes: ACOT7 or ACOT2 or BAAT or ACOT4 or ACOT1 or ACOT6 Closed in the default model.

18. MAR00264, EC 3.1.2.2
   H2O + oleoyl-CoA -> CoA + H+ + oleate  (cytosol)
   Genes: ACOT7 or ACOT2 or BAAT or ACOT4 or ACOT1 or ACOT6
   MetaNetX MNXR99134 Closed in the default model.

19. MAR00268, EC 3.1.2.2
   (9E)-octadecenoyl-CoA + H2O -> CoA + elaidate + H+  (cytosol)
   Genes: ACOT7 or ACOT2 or BAAT or ACOT4 or ACOT1 or ACOT6 Closed in the default model.

20. MAR00272, EC 3.1.2.2
   (7Z)-octadecenoyl-CoA + H2O -> (7Z)-octadecenoic acid + CoA + H+  (cytosol)
   Genes: ACOT7 or ACOT2 or BAAT or ACOT4 or ACOT1 or ACOT6 Closed in the default model.

21. MAR00276, EC 3.1.2.2
   (6Z,9Z)-octadecadienoyl-CoA + H2O -> (6Z,9Z)-octadecadienoic acid + CoA + H+  (cytosol)
   Genes: ACOT7 or ACOT2 or BAAT or ACOT4 or ACOT1 or ACOT6 Closed in the default model.

22. MAR00280, EC 3.1.2.2
   H2O + nonadecanoyl-CoA -> CoA + H+ + nonadecylic acid  (cytosol)
   Genes: ACOT7 or ACOT2 or BAAT or ACOT4 or ACOT1 or ACOT6 Closed in the default model.

23. MAR00284, EC 3.1.2.2
   eicosanoyl-CoA + H2O -> CoA + eicosanoate + H+  (cytosol)
   Genes: ACOT7 or ACOT2 or BAAT or ACOT4 or ACOT1 or ACOT6
   Evidence: PMID 10092594, 9153233, 16103133, 16940157, 16103133, 16940157, 10578051, 16103133, 16940157, 16103133, 16940157, 16103133, 16940157, 16940157
   Rhea 40148, 40147; KEGG R08175; MetaNetX MNXR103462 Closed in the default model.

24. MAR00290, EC 3.1.2.2
   (13Z)-eicosenoyl-CoA + H2O -> (13Z)-eicosenoic acid + CoA + H+  (cytosol)
   Genes: ACOT7 or ACOT2 or BAAT or ACOT4 or ACOT1 or ACOT6 Closed in the default model.

25. MAR00294, EC 3.1.2.2
   (11Z)-eicosenoyl-CoA + H2O -> cis-gondoic acid + CoA + H+  (cytosol)
   Genes: ACOT7 or ACOT2 or BAAT or ACOT4 or ACOT1 or ACOT6
   KEGG R08186; MetaNetX MNXR103844 Closed in the default model.

26. MAR00298, EC 3.1.2.2
   9-eicosenoyl-CoA + H2O -> 9-eicosenoic acid + CoA + H+  (cytosol)
   Genes: ACOT7 or ACOT2 or BAAT or ACOT4 or ACOT1 or ACOT6 Closed in the default model.

27. MAR00302, EC 3.1.2.2
   (8Z,11Z)-eicosadienoyl-CoA + H2O -> 8,11-eicosadienoic acid + CoA + H+  (cytosol)
   Genes: ACOT7 or ACOT2 or BAAT or ACOT4 or ACOT1 or ACOT6 Closed in the default model.

28. MAR00306, EC 3.1.2.2
   (5Z,8Z,11Z)-eicosatrienoyl-CoA + H2O -> CoA + H+ + mead acid  (cytosol)
   Genes: ACOT7 or ACOT2 or BAAT or ACOT4 or ACOT1 or ACOT6 Closed in the default model.

29. MAR00310, EC 3.1.2.2
   H2O + heneicosanoyl-CoA -> CoA + H+ + henicosanoic acid  (cytosol)
   Genes: ACOT7 or ACOT2 or BAAT or ACOT4 or ACOT1 or ACOT6 Closed in the default model.

30. MAR00314, EC 3.1.2.2
   docosanoyl-CoA + H2O -> behenic acid + CoA + H+  (cytosol)
   Genes: ACOT7 or ACOT2 or BAAT or ACOT4 or ACOT1 or ACOT6
   Evidence: PMID 10092594, 9153233, 16103133, 16940157, 16103133, 16940157, 10578051, 16103133, 16940157, 16103133, 16940157, 16103133, 16940157, 16940157
   KEGG R08184; MetaNetX MNXR103463 Closed in the default model.

31. MAR00320, EC 3.1.2.2
   (13Z)-docosenoyl-CoA + H2O -> cis-erucic acid + CoA + H+  (cytosol)
   Genes: ACOT7 or ACOT2 or BAAT or ACOT4 or ACOT1 or ACOT6
   KEGG R08187; MetaNetX MNXR103845 Closed in the default model.

32. MAR00324, EC 3.1.2.2
   (11Z)-docosenoyl-CoA + H2O -> cis-cetoleic acid + CoA + H+  (cytosol)
   Genes: ACOT7 or ACOT2 or BAAT or ACOT4 or ACOT1 or ACOT6 Closed in the default model.

33. MAR00328, EC 3.1.2.2
   H2O + tricosanoyl-CoA -> CoA + H+ + tricosanoic acid  (cytosol)
   Genes: ACOT7 or ACOT2 or BAAT or ACOT4 or ACOT1 or ACOT6 Closed in the default model.

34. MAR00332, EC 3.1.2.2
   H2O + tetracosanoyl-CoA -> CoA + H+ + lignocerate  (cytosol)
   Genes: ACOT7 or ACOT2 or BAAT or ACOT4 or ACOT1 or ACOT6
   Evidence: PMID 10092594, 9153233, 16103133, 16940157, 16103133, 16940157, 10578051, 16103133, 16940157, 16103133, 16940157, 16103133, 16940157, 16940157
   KEGG R08185; MetaNetX MNXR103464, MNXR111757 Closed in the default model.

35. MAR00338, EC 3.1.2.2
   (15Z)-tetracosenoyl-CoA + H2O -> CoA + H+ + nervonic acid  (cytosol)
   Genes: ACOT7 or ACOT2 or BAAT or ACOT4 or ACOT1 or ACOT6
   KEGG R08188; MetaNetX MNXR103843 Closed in the default model.

36. MAR00342, EC 3.1.2.2
   H2O + hexacosanoyl-CoA -> cerotic acid + CoA + H+  (cytosol)
   Genes: ACOT7 or ACOT2 or BAAT or ACOT4 or ACOT1 or ACOT6 Closed in the default model.

37. MAR00346, EC 3.1.2.2
   H2O + hexacosenoyl-CoA -> CoA + H+ + ximenic acid  (cytosol)
   Genes: ACOT7 or ACOT2 or BAAT or ACOT4 or ACOT1 or ACOT6 Closed in the default model.

38. MAR00350, EC 3.1.2.2
   H2O + linolenoyl-CoA -> CoA + H+ + linolenate  (cytosol)
   Genes: ACOT7 or ACOT2 or BAAT or ACOT4 or ACOT1 or ACOT6
   KEGG R08178 Closed in the default model.

39. MAR00354, EC 3.1.2.2
   (6Z,9Z,12Z,15Z)-octadecatetraenoyl-CoA + H2O -> CoA + H+ + stearidonic acid  (cytosol)
   Genes: ACOT7 or ACOT2 or BAAT or ACOT4 or ACOT1 or ACOT6 Closed in the default model.

40. MAR00358, EC 3.1.2.2
   (8Z,11Z,14Z,17Z)-eicosatetraenoyl-CoA + H2O -> CoA + H+ + omega-3-arachidonic acid  (cytosol)
   Genes: ACOT7 or ACOT2 or BAAT or ACOT4 or ACOT1 or ACOT6 Closed in the default model.

41. MAR00362, EC 3.1.2.2
   (5Z,8Z,11Z,14Z,17Z)-eicosapentaenoyl-CoA + H2O -> CoA + EPA + H+  (cytosol)
   Genes: ACOT7 or ACOT2 or BAAT or ACOT4 or ACOT1 or ACOT6
   KEGG R08179 Closed in the default model.

42. MAR00366, EC 3.1.2.2
   (7Z,10Z,13Z,16Z,19Z)-docosapentaenoyl-CoA + H2O -> CoA + DPA + H+  (cytosol)
   Genes: ACOT7 or ACOT2 or BAAT or ACOT4 or ACOT1 or ACOT6
   KEGG R08189 Closed in the default model.

43. MAR00370, EC 3.1.2.2
   (9Z,12Z,15Z,18Z,21Z)-tetracosapentaenoyl-CoA + H2O -> (9Z,12Z,15Z,18Z,21Z)-TPA + CoA + H+  (cytosol)
   Genes: ACOT7 or ACOT2 or BAAT or ACOT4 or ACOT1 or ACOT6 Closed in the default model.

44. MAR00374, EC 3.1.2.2
   (6Z,9Z,12Z,15Z,18Z,21Z)-tetracosahexaenoyl-CoA + H2O -> (6Z,9Z,12Z,15Z,18Z,21Z)-THA + CoA + H+  (cytosol)
   Genes: ACOT7 or ACOT2 or BAAT or ACOT4 or ACOT1 or ACOT6 Closed in the default model.

45. MAR00378, EC 3.1.2.2
   (4Z,7Z,10Z,13Z,16Z,19Z)-docosahexaenoyl-CoA + H2O -> CoA + DHA + H+  (cytosol)
   Genes: ACOT7 or ACOT2 or BAAT or ACOT4 or ACOT1 or ACOT6
   KEGG R08180 Closed in the default model.

46. MAR00382, EC 3.1.2.2
   (11Z,14Z,17Z)-eicosatrienoyl-CoA + H2O -> (11Z,14Z,17Z)-eicosatrienoic acid + CoA + H+  (cytosol)
   Genes: ACOT7 or ACOT2 or BAAT or ACOT4 or ACOT1 or ACOT6
   KEGG R08192 Closed in the default model.

47. MAR00386, EC 3.1.2.2
   13,16,19-docosatrienoyl-CoA + H2O -> 13,16,19-docosatrienoic acid + CoA + H+  (cytosol)
   Genes: ACOT7 or ACOT2 or BAAT or ACOT4 or ACOT1 or ACOT6 Closed in the default model.

48. MAR00390, EC 3.1.2.2
   10,13,16,19-docosatetraenoyl-CoA + H2O -> 10,13,16,19-docosatetraenoic acid + CoA + H+  (cytosol)
   Genes: ACOT7 or ACOT2 or BAAT or ACOT4 or ACOT1 or ACOT6 Closed in the default model.

49. MAR00394, EC 3.1.2.2
   12,15,18,21-tetracosatetraenoyl-CoA + H2O -> 12,15,18,21-tetracosatetraenoic acid + CoA + H+  (cytosol)
   Genes: ACOT7 or ACOT2 or BAAT or ACOT4 or ACOT1 or ACOT6 Closed in the default model.

50. MAR00398, EC 3.1.2.2
   H2O + linoleoyl-CoA -> CoA + H+ + linoleate  (cytosol)
   Genes: ACOT7 or ACOT2 or BAAT or ACOT4 or ACOT1 or ACOT6
   KEGG R08177 Closed in the default model.

51. MAR00402, EC 3.1.2.2
   gamma-linolenoyl-CoA + H2O -> CoA + gamma-linolenate + H+  (cytosol)
   Genes: ACOT7 or ACOT2 or BAAT or ACOT4 or ACOT1 or ACOT6
   KEGG R08181 Closed in the default model.

52. MAR00406, EC 3.1.2.2
   dihomo-gamma-linolenoyl-CoA + H2O -> CoA + dihomo-gamma-linolenate + H+  (cytosol)
   Genes: ACOT7 or ACOT2 or BAAT or ACOT4 or ACOT1 or ACOT6
   KEGG R08182 Closed in the default model.

53. MAR00410, EC 3.1.2.2
   arachidonyl-CoA + H2O -> arachidonate + CoA + H+  (cytosol)
   Genes: ACOT7 or ACOT2 or BAAT or ACOT4 or ACOT1 or ACOT6
   KEGG R08183 Closed in the default model.

54. MAR00414, EC 3.1.2.2
   (7Z,10Z,13Z,16Z)-docosatetraenoyl-CoA + H2O -> adrenic acid + CoA + H+  (cytosol)
   Genes: ACOT7 or ACOT2 or BAAT or ACOT4 or ACOT1 or ACOT6
   KEGG R08191 Closed in the default model.

55. MAR00418, EC 3.1.2.2
   (9Z,12Z,15Z,18Z)-tetracosatetraenoyl-CoA + H2O -> (9Z,12Z,15Z,18Z)-TTA + CoA + H+  (cytosol)
   Genes: ACOT7 or ACOT2 or BAAT or ACOT4 or ACOT1 or ACOT6 Closed in the default model.

56. MAR00422, EC 3.1.2.2
   (6Z,9Z,12Z,15Z,18Z)-tetracosapentaenoyl-CoA + H2O -> (6Z,9Z,12Z,15Z,18Z)-TPA + CoA + H+  (cytosol)
   Genes: ACOT7 or ACOT2 or BAAT or ACOT4 or ACOT1 or ACOT6 Closed in the default model.

57. MAR00426, EC 3.1.2.2
   (4Z,7Z,10Z,13Z,16Z)-docosapentaenoyl-CoA + H2O -> (4Z,7Z,10Z,13Z,16Z)-DPA + CoA + H+  (cytosol)
   Genes: ACOT7 or ACOT2 or BAAT or ACOT4 or ACOT1 or ACOT6 Closed in the default model.

58. MAR00430, EC 3.1.2.2
   (11Z,14Z)-eicosadienoyl-CoA + H2O -> (11Z,14Z)-eicosadienoic acid + CoA + H+  (cytosol)
   Genes: ACOT7 or ACOT2 or BAAT or ACOT4 or ACOT1 or ACOT6
   KEGG R08190 Closed in the default model.

59. MAR00434, EC 3.1.2.2
   (13Z,16Z)-docosadienoyl-CoA + H2O -> (13Z,16Z)-docosadienoic acid + CoA + H+  (cytosol)
   Genes: ACOT7 or ACOT2 or BAAT or ACOT4 or ACOT1 or ACOT6
   KEGG R08273 Closed in the default model.

60. MAR00438, EC 3.1.2.2
   10,13,16-docosatrienoyl-CoA + H2O -> 10,13,16-docosatriynoic acid + CoA + H+  (cytosol)
   Genes: ACOT7 or ACOT2 or BAAT or ACOT4 or ACOT1 or ACOT6 Closed in the default model.

61. MAR03475, EC 3.1.2.27
   acetyl-CoA + H2O -> acetate + CoA + H+  (peroxisome)
   Genes: ACOT8
   Evidence: PMID 10092594, 16756494
   Rhea 20290, 20289; KEGG R00227; MetaNetX MNXR95363 Closed in the default model.

62. MAR03477
   formyl-CoA + H2O -> CoA + formate + H+  (cytosol)
   Evidence: PMID 9166898
   Rhea 19742, 19741; KEGG R00521; MetaNetX MNXR99473